Cardiolipin Biosynthesis CL(10:0/18:1(11Z)/18:1(9Z)/22:0) (PW005709)

Organism: Saccharomyces cerevisiae S288C
Source: YMDB

Reactions of these enzymes among the pathway's metabolites
1. PA(10:0/18:1(11Z)) + Hydrogen Ion + Cytidine triphosphate => Pyrophosphate + CDP-DG(10:0/18:1(11Z)); enzyme: Phosphatidate cytidylyltransferase (CDS1), Phosphatidate cytidylyltransferase, mitochondrial (TAM41)
2. CDP-DG(10:0/18:1(11Z)) + Glycerol 3-phosphate => PGP(16:0/16:0) + Hydrogen Ion + Cytidine monophosphate; enzyme: CDP-diacylglycerol--glycerol-3-phosphate 3-phosphatidyltransferase (PGS1)
3. PGP(16:0/16:0) + water => phosphate + PG(16:0/16:0); enzyme: Phosphatidylglycerophosphatase GEP4, mitochondrial (GEP4)
4. PG(16:0/16:0) + CDP-DG(18:1(9Z)/22:0) => Cytidine monophosphate + Hydrogen Ion + CL(10:0/18:1(11Z)/18:1(9Z)/22:0); enzyme: Cardiolipin synthase (CRD1)
5. CL(10:0/18:1(11Z)/18:1(9Z)/22:0) => 1-MLCL(0:0/16:0/16:0/16:0); enzyme: Cld1p (N1P9W4)
6. 2-MLCL(16:0/16:0/16:0/0:0) => CL(10:0/18:1(11Z)/18:1(9Z)/22:0); enzyme: Taz1p (N1NWI7)

Proteins
Probable 1-acyl-sn-glycerol-3-phosphate acyltransferase (SLC1, YDL052C, P33333); Glycerol-3-phosphate O-acyltransferase 1 (GPT1, YBL011W, P32784); Glycerol-3-phosphate O-acyltransferase 2 (GPT2, YKR067W, P36148); Lysophospholipid acyltransferase (ALE1, YOR175C, Q08548); CDP-diacylglycerol--glycerol-3-phosphate 3-phosphatidyltransferase (PGS1, YCL004W, P25578); Phosphatidate cytidylyltransferase (CDS1, YBR029C, P38221); Cardiolipin synthase (CRD1, YDL142C, Q07560); Lipase 5 (TGL5, YOR081C, Q12043); Lipase 4 (TGL4, YKR089C, P36165); Phosphatidylglycerophosphatase GEP4, mitochondrial (GEP4, YHR100C, P38812); Taz1p (N1NWI7); Cld1p (N1P9W4); Mitochondrial distribution and morphology protein 35 (MDM35, YKL053C-A, O60200); Mitochondrial distribution and morphology protein 10 (MDM10, YAL010C, P18409); Maintenance of mitochondrial morphology protein 1 (MMM1, YLL006W, P41800); Mitochondrial distribution and morphology protein 34 (MDM34, YGL219C, P53083); Phosphatidate cytidylyltransferase, mitochondrial (TAM41, YGR046W, P53230); Protein UPS1, mitochondrial (UPS1, YLR193C, Q05776); Lysophosphatidic acid:oleoyl-CoA acyltransferase 1 (LOA1, YPR139C, Q06508); Mitochondrial distribution and morphology protein 12 (MDM12, YOL009C, Q92328)

Metabolites
Coenzyme A; Glycerol 3-phosphate; Pyrophosphate; LPA(16:0/0:0); Cytidine triphosphate; Palmityl-CoA; Dihydroxyacetone phosphate; Cytidine monophosphate; NADPH; NADP; hexadec-2-enoyl-CoA; palmitoyl-CoA; hydron; water; phosphate; PA(16:0/16:1(9Z)); CL(10:0/18:1(11Z)/18:1(9Z)/22:0); 1-MLCL(0:0/16:0/16:0/16:0); 2-MLCL(16:0/16:0/16:0/0:0); CDP-DG(10:0/18:1(11Z)); CDP-DG(18:1(9Z)/22:0); PA(10:0/18:1(11Z)); PGP(16:0/16:0); PG(16:0/16:0); Glycerone phosphate